Ubiquinone and other terpenoid-quinone biosynthesis in Cutibacterium acnes SK137
Subsystem of 553199.9 (emmamglass/PATHGENN), a genome-scale metabolic model of Cutibacterium acnes SK137. It holds 18 reactions and 15 genes.
The model file names no subsystems; reactions are grouped by the subsystem or pathway that their identifiers have in BiGG, VMH, KEGG or MetaCyc, so a group may be only a fragment of its pathway.
The model names genes by KEGG entries, such as pac:PPA0902. These are probably homologs, not this organism's own genes.

reaction | equation | compartment | EC | gene rule | PMID
rxn20471_c: (1R,6R)-6-hydroxy-2-succinylcyclohexa-2,4-diene-1-carboxylate hydrolyase (2-succinylbenzoate-forming) | SHCHC => Succinylbenzoate + H2O | cytosol | 4.2.1.113 | pac:PPA0902 | -
rxn02831_c: O-Succinylbenzoate:CoA ligase (AMP-forming) | Succinylbenzoate + ATP + CoA => Succinylbenzoyl-CoA + PPi + AMP + H+ | cytosol | 6.2.1.26 | pak:HMPREF0675_3963 | -
rxn32673_c: Naphthoate Synthase | Succinylbenzoyl-CoA + H+ <=> H2O + 1,4-Dihydroxy-2-naphthoyl-CoA | cytosol | 4.1.3.36 | pak:HMPREF0675_3964 | -
rxn25494_c: 1,4-dihydroxy-2-naphthoyl-CoA hydrolase | 1,4-Dihydroxy-2-naphthoyl-CoA + H2O => 1-4-Dihydroxy-2-naphthoate + CoA + H+ | cytosol | 3.1.2.28 | pac:PPA0773 | -
rxn04673_c: rxn04673 | 1-4-Dihydroxy-2-naphthoate + Phytyl diphosphate => Demethylphylloquinone + CO2 + PPi + 2 H+ | cytosol | 2.5.1.- | pak:HMPREF0675_5005 | -
rxn04674_c: rxn04674 | Demethylphylloquinone + S-Adenosyl-L-methionine => Vitamin K1 + S-Adenosyl-homocysteine + H+ | cytosol | 2.1.1.163 | shy:SHJG_8678 or pak:HMPREF0675_4999 | -
rxn15783_c: R08774 | 2-Polyprenyl-6-methoxy-1,4-benzoquinone + S-Adenosyl-L-methionine <=> 2-Polyprenyl-3-methyl-6-methoxy-1,4-benzoquinone + S-Adenosyl-homocysteine + H+ | cytosol | 2.1.1.201 | shy:SHJG_8678 or pak:HMPREF0675_4999 | -
rxn06831_c: S-Adenosyl-L-Methione:Demethylmenaquinone Methyltransferase | 2dmmq7 + S-Adenosyl-L-methionine <=> S-Adenosyl-homocysteine + H+ + mql7 | cytosol | 2.1.1.163 | shy:SHJG_8678 or pak:HMPREF0675_4999 | -
rxn16584_c: S-adenosyl-L-methione:demethylmenaquinol methyltransferase | Demethylmenaquinol + S-Adenosyl-L-methionine <=> S-Adenosyl-homocysteine + H+ + Menaquinol | cytosol | 2.1.1.163 | shy:SHJG_8678 or pak:HMPREF0675_4999 | -
rxn32357_c: R05614 | 2-Octaprenyl-3-methyl-5-hydroxy-6-methoxy-1,4-benzoquinone + S-Adenosyl-L-methionine <=> Ubiquinone-8 + S-Adenosyl-homocysteine + 3 H+ | cytosol | 2.1.1.64 | shl:Shal_2291 | -
rxn03395_c: S-Adenosyl-L-Methionine:3-(All-Trans-Octaprenyl)Benzene-1,2-Diol 2-O-Methyltransferase | 2-Octaprenyl-6-hydroxyphenol + S-Adenosyl-L-methionine <=> 2-Octaprenyl-6-methoxyphenol + S-Adenosyl-homocysteine + H+ | cytosol | 2.1.1.222 | shl:Shal_2291 | -
rxn33220_c: S-Adenosyl-L-Methionine:3-Polyprenylcatechol 1-O-Methyltransferase; | 3-Polyprenylcatechol + S-Adenosyl-L-methionine <=> 2-Polyprenyl-6-methoxyphenol + S-Adenosyl-homocysteine + H+ | cytosol | 2.1.1.-, 2.1.1.222 | shl:Shal_2291 | -
rxn15785_c: R08781 | 2-Polyprenyl-3-methyl-5-hydroxy-6-methoxy-1,4-benzoquinone + S-Adenosyl-L-methionine <=> S-Adenosyl-homocysteine + Q | cytosol | 2.1.1.114, 2.1.1.64 | shl:Shal_2291 | -
rxn11156_c: Nadh:Menaquinone Oxidoreductase | mql7 + NADH + H+ <=> Menaquinol + NAD | cytosol | 1.6.5.2 | dat:HRM2_16600 or fki:FK004_05220 | -
rxn37937_c: Tyrosine Transaminase | L-Tyrosine + 2-Oxoglutarate <=> p-hydroxyphenylpyruvate + L-Glutamate | cytosol | 2.6.1.1, 2.6.1.5, 2.6.1.57 | pak:HMPREF0675_4214 or pak:HMPREF0675_3035 | -
rxn03397_c | 2-Octaprenyl-6-methoxy-1,4-benzoquinone + S-Adenosyl-L-methionine => 2-Octaprenyl-3-methyl-6-methoxy-1,4-benzoquinone + S-Adenosyl-homocysteine + H+ | cytosol | 2.1.1.201 | shy:SHJG_8678 or pak:HMPREF0675_4999 | -
rxn19940_c: Menf | Chorismate <=> Isochorismate | cytosol | 5.4.4.2, 5.4.99.6 | pav:TIA2EST22_09480 or pak:HMPREF0675_3961 | -
rxn17648_c: Sephchc Synthase | 2-Oxoglutarate + H+ + Isochorismate => 2-Succinyl-5-enolpyruvyl-6-hydroxy-3-cyclohexene-1-carboxylate + CO2 | cytosol | 2.2.1.9 | pak:HMPREF0675_3960 | -